Pantothenate and CoA biosynthesis in Mediterraneibacter faecis
Subsystem of 592978.41 (emmamglass/ProbioticsAndWomensHealth), a genome-scale metabolic model of Mediterraneibacter faecis. It holds 13 reactions and 13 genes.
The model file names no subsystems; reactions are grouped by the subsystem or pathway that their identifiers have in BiGG, VMH, KEGG or MetaCyc, so a group may be only a fragment of its pathway.
Identifiers like rto:RTO_19390 are KEGG genes, often of other species, which seem to stand in for this genome's matching genes.

1. Acetolactate Synthase (rxn33164_c), EC 2.2.1.6
   2 Pyruvate + H+ -> ALCTT + CO2  (cytosol)
   Genes: rto:RTO_19390 or rto:RTO_24080 or rum:CK1_22030 or rto:RTO_20070

2. 2,3-Dihydroxy-3-Methylbutanoate:Nadp+ Oxidoreductase (Isomerizing) (rxn33637_c), EC 1.1.1.86
   NADPH + H+ + ALCTT <-> NADP + 2,3-Dihydroxy-isovalerate  (cytosol)
   Genes: rto:RTO_19410

3. 2,3-Dihydroxy-3-methylbutanoate hydro-lyase (rxn32553_c), EC 4.2.1.9
   2,3-Dihydroxy-isovalerate -> H2O + 3-Methyl-2-oxobutanoate  (cytosol)
   Genes: rto:RTO_20060

4. CoA:apo-[acyl-carrier-protein] pantetheinephosphotransferase (rxn06023_c), EC 2.7.8.-, 2.7.8.7
   apo-ACP + CoA <-> Adenosine 3-5-bisphosphate + ACP  (cytosol)
   Genes: rto:RTO_29340

5. ATP:pantothenate 4'-phosphotransferase (rxn02128_c), EC 2.7.1.33, 2.7.1.34
   Pantetheine + ATP <-> Phosphopantetheine + ADP + H+  (cytosol)
   Genes: rto:RTO_03440

6. Pantetheine-Phosphate Adenylyltransferase (rxn32643_c), EC 2.7.7.3
   Phosphopantetheine + ATP -> Dephospho-CoA + PPi  (cytosol)
   Genes: rto:RTO_20500

7. Dephospho-Coa Kinase (rxn33067_c), EC 2.7.1.24
   ATP + Dephospho-CoA -> ADP + CoA + H+  (cytosol)
   Genes: rto:RTO_17610

8. ATP:pantothenate 4'-phosphotransferase (rxn03047_c), EC 2.7.1.33
   N-Pantothenoylcysteine + ATP <-> ADP + H+ + (R)-4'-Phosphopantothenoyl-L-cysteine  (cytosol)
   Genes: rto:RTO_03440

9. N-[(R)-4'-Phosphopantothenoyl]-L-cysteine carboxy-lyase (rxn02341_c), EC 4.1.1.36
   (R)-4'-Phosphopantothenoyl-L-cysteine + H+ -> CO2 + Phosphopantetheine  (cytosol)
   Genes: rto:RTO_03430

10. (R)-Pantoate:NADP+ 2-oxidoreductase (rxn37906_c), EC 1.1.1.169
   NADP + Pantoate <-> 2-Dehydropantoate + NADPH + H+  (cytosol)
   Genes: sdz:Asd1617_00381 or rto:RTO_24400

11. ATP:pantothenate 4-phosphotransferase (R03018_c)
   H2O [cytosol] + ATP [cytosol] + PAN [extracellular] -> ADP [cytosol] + Phosphate [cytosol] + H+ [cytosol] + PAN [cytosol]

12. ATP:pantothenate 4'-phosphotransferase (rxn12510_c), EC 2.7.1.33
   ATP + PAN <-> ADP + H+ + 4-phosphopantothenate  (cytosol)
   Genes: rto:RTO_03440

13. (R)-4'-Phosphopantothenate:L-Cysteine Ligase (rxn09177_c), EC 6.3.2.5
   4-phosphopantothenate + CTP + L-Cysteine -> PPi + CMP + 2 H+ + (R)-4'-Phosphopantothenoyl-L-cysteine  (cytosol)
   Genes: rto:RTO_03430

Genes: rto:RTO_19390, rto:RTO_24080, rum:CK1_22030, rto:RTO_20070, rto:RTO_20060, rto:RTO_29340, rto:RTO_20500, rto:RTO_03430, rto:RTO_03440, sdz:Asd1617_00381, rto:RTO_24400, rto:RTO_19410, rto:RTO_17610